L-tyrosine degradation V (Stickland reaction) in an organism or community that the file does not name
Subsystem of GCA_000742135.1 (dienerlab/2026_strain_course), a genome-scale metabolic model of an organism or community that the file does not name. It holds 19 reactions and 5 genes.

1. Phenyllactate:NAD+ oxidoreductase, EC 1.1.1.110
   NAD + PLCT <-> H+ + NADH + Phenylpyruvate  (cytosol)
   Genes: KN046818_1_1898

2. L-Phenylalanine:2-oxoglutarate aminotransferase, EC 2.6.1.1, 2.6.1.57, 2.6.1.27
   2-Oxoglutarate + L-Phenylalanine <-> L-Glutamate + Phenylpyruvate  (cytosol)
   Genes: KN046818_1_1434 or KN046818_1_1878 or KN046818_1_301 or KN046818_1_4754

3. L-Aspartate:2-oxoglutarate aminotransferase, EC 2.6.1.1, 2.6.1.57, 2.6.1.27
   2-Oxoglutarate + L-Aspartate <-> L-Glutamate + Oxaloacetate  (cytosol)
   Genes: KN046818_1_1434 or KN046818_1_1878 or KN046818_1_301 or KN046818_1_4754

4. L-Tryptophan:2-oxoglutarate aminotransferase, EC 2.6.1.1, 2.6.1.57, 2.6.1.27
   2-Oxoglutarate + L-Tryptophan <-> L-Glutamate + Indolepyruvate  (cytosol)
   Genes: KN046818_1_1434 or KN046818_1_1878 or KN046818_1_301 or KN046818_1_4754

5. L-Tyrosine:2-oxoglutarate aminotransferase, EC 2.6.1.1, 2.6.1.57, 2.6.1.27
   2-Oxoglutarate + L-Tyrosine <-> L-Glutamate + p-hydroxyphenylpyruvate  (cytosol)
   Genes: KN046818_1_1434 or KN046818_1_1878 or KN046818_1_301 or KN046818_1_4754

6. L-Cysteine:2-oxoglutarate aminotransferase, EC 2.6.1.1, 2.6.1.57, 2.6.1.27
   2-Oxoglutarate + L-Cysteine <-> L-Glutamate + Mercaptopyruvate  (cytosol)
   Genes: KN046818_1_1434 or KN046818_1_1878 or KN046818_1_301 or KN046818_1_4754

7. L-Cysteate:2-oxoglutarate aminotransferase, EC 2.6.1.1, 2.6.1.57, 2.6.1.27
   2-Oxoglutarate + L-Cysteate <-> L-Glutamate + 3-Sulfopyruvate  (cytosol)
   Genes: KN046818_1_1434 or KN046818_1_1878 or KN046818_1_301 or KN046818_1_4754

8. 3-Sulfino-L-alanine:2-oxoglutarate aminotransferase, EC 2.6.1.1, 2.6.1.57, 2.6.1.27
   2-Oxoglutarate + 3-Sulfinoalanine <-> L-Glutamate + 3-Sulfinopyruvate  (cytosol)
   Genes: KN046818_1_1434 or KN046818_1_1878 or KN046818_1_301 or KN046818_1_4754

9. 5-Hydroxy-L-tryptophan:2-oxoglutarate aminotransferase, EC 2.6.1.1, 2.6.1.57, 2.6.1.27
   2-Oxoglutarate + 5-Hydroxy-L-tryptophan <-> L-Glutamate + 5-Hydroxyindolepyruvate  (cytosol)
   Genes: KN046818_1_1434 or KN046818_1_1878 or KN046818_1_301 or KN046818_1_4754

10. 2-keto-4-methylthiobutyrate transamination, EC 2.6.1.1, 2.6.1.57, 2.6.1.27
   L-Glutamate + 4-methylthio 2-oxobutyrate <-> 2-Oxoglutarate + L-Methionine  (cytosol)
   Genes: KN046818_1_1434 or KN046818_1_1878 or KN046818_1_301 or KN046818_1_4754

11. L-erythro-4-Hydroxyglutamate:2-oxoglutarate aminotransferase, EC 2.6.1.1, 2.6.1.57, 2.6.1.27
   2-Oxoglutarate + (2S,4R)-2-amino-4-hydroxypentanedioate <-> L-Glutamate + (2R)-2-hydroxy-4-oxopentanedioate  (cytosol)
   Genes: KN046818_1_1434 or KN046818_1_1878 or KN046818_1_301 or KN046818_1_4754

12. methionine aminotransferase, EC 2.6.1.1, 2.6.1.57, 2.6.1.5, 2.6.1.27
   L-Tyrosine + 4-methylthio 2-oxobutyrate <-> L-Methionine + p-hydroxyphenylpyruvate  (cytosol)
   Genes: KN046818_1_1434 or KN046818_1_1878 or KN046818_1_301

13. 4-hydroxyphenyllactate:NAD+ oxidoreductase, EC 1.1.1.110
   NAD + HPL <-> H+ + NADH + p-hydroxyphenylpyruvate  (cytosol)
   Genes: KN046818_1_1898

14. (R)-3-(4-hydroxyphenyl)lactate:NAD+ 2-oxidoreductase, EC 1.1.1.110
   NAD + (R)-3-(4-Hydroxyphenyl)lactate <-> H+ + NADH + p-hydroxyphenylpyruvate  (cytosol)
   Genes: KN046818_1_1898

15. 4-Hydroxyphenyllactate:NADP+ oxidoreductase, EC 1.1.1.110
   NADP + HPL <-> H+ + NADPH + p-hydroxyphenylpyruvate  (cytosol)
   Genes: KN046818_1_1898

16. (R)-3-(4-hydroxyphenyl)lactate:NADP+ 2-oxidoreductase, EC 1.1.1.110
   NADP + (R)-3-(4-Hydroxyphenyl)lactate <-> H+ + NADPH + p-hydroxyphenylpyruvate  (cytosol)
   Genes: KN046818_1_1898

17. Indolelactate:NAD+ oxidoreductase, EC 1.1.1.110
   NAD + Indolelactate <-> H+ + NADH + Indolepyruvate  (cytosol)
   Genes: KN046818_1_1898

18. L-arogenate:2-oxoglutarate aminotransferase, EC 2.6.1.1, 2.6.1.57, 2.6.1.27
   Oxaloacetate + Pretyrosine <-> L-Aspartate + Prephenate  (cytosol)
   Genes: KN046818_1_1434 or KN046818_1_1878 or KN046818_1_301 or KN046818_1_4754

19. Phenyllactate:NADP+ oxidoreductase, EC 1.1.1.110
   NADP + PLCT <-> H+ + NADPH + Phenylpyruvate  (cytosol)
   Genes: KN046818_1_1898